# De Novo Triacylglycerol Biosynthesis TG(15:0/20:1(11Z)/22:6(4Z,7Z,10Z,13Z,16Z,19Z)) (SMP0089011, PW090030)

Organism: Rattus norvegicus
Category: Metabolic

## Steps
1. NADH + Dihydroxyacetone phosphate + Hydrogen Ion => NAD + Glycerol 3-phosphate; catalyst: Glycerol-3-phosphate dehydrogenase [NAD(+)], cytoplasmic (Gpd1l)
2. Pentadecanoyl-CoA + Glycerol 3-phosphate => Coenzyme A + LPA(15:0/0:0); catalyst: Glycerol-3-phosphate acyltransferase 2, mitochondrial (Gpat2)
3. Transport: LPA(15:0/0:0) [Mitochondrial Outer Membrane] => LPA(15:0/0:0) [Endoplasmic Reticulum Membrane]
4. Gondoyl-CoA + LPA(15:0/0:0) => Coenzyme A + PA(15:0/20:1(11Z)); catalyst: 1-acylglycerol-3-phosphate O-acyltransferase 1
5. Water + PA(15:0/20:1(11Z)) => DG(15:0/20:1(11Z)/0:0) + Phosphate; catalyst: Lipin 2
6. Docosahexaenoyl-CoA + DG(15:0/20:1(11Z)/0:0) => Coenzyme A + TG(15:0/20:1(11Z)/22:6(4Z,7Z,10Z,13Z,16Z,19Z)); catalyst: Diacylglycerol O-acyltransferase (Dgat1)

## Linked pathways
Glycolysis via Dihydroxyacetone phosphate

## Proteins
Glycerol-3-phosphate dehydrogenase [NAD(+)] (Gpd1l, D3ZAP9); Glycerol-3-phosphate acyltransferase 2, mitochondrial (Gpat2, D3ZI76); 1-acylglycerol-3-phosphate O-acyltransferase 1; Lipin 2; Diacylglycerol O-acyltransferase 1 (Dgat1, Q9ERM3)

## Metabolites
Coenzyme A; DG(15:0/20:1(11Z)/0:0); Dihydroxyacetone phosphate; Docosahexaenoyl-CoA; Glycerol 3-phosphate; Gondoyl-CoA; Hydrogen Ion; LPA(15:0/0:0); NAD; NADH; PA(15:0/20:1(11Z)); Pentadecanoyl-CoA; Phosphate; TG(15:0/20:1(11Z)/22:6(4Z,7Z,10Z,13Z,16Z,19Z)); Water

## Description
A triglyceride (TG, triacylglycerol, TAG, or triacylglyceride) is an ester derived from glycerol and three fatty acids. Triglycerides are the main constituents of body fat in humans and other animals, as well as vegetable fat. They are also present in the blood to enable the bidirectional transference of adipose fat and blood glucose from the liver, and are a major component of human skin oils (Wikipedia). De novo biosynthesis of triglycerides is also known as the phosphatidic acid pathway, and it is mainly associated with the liver and adipose tissue. All membrane-localized enzymes are coloured dark green in the image. First, dihydroxyacetone phosphate (or glycerone phosphate) from glycolysis is used by the cytosolic enzyme glycerol-3-phosphate dehydrogenase [NAD(+)] to synthesize sn-glycerol 3-phosphate. Second, the mitochondrial outer membrane enzyme glycerol-3-phosphate acyltransferase esterifies an acyl-group to the sn-1 position of sn-glycerol 3-phosphate to form 1-acyl-sn-glycerol 3-phosphate (lysophosphatidic acid or LPA). The next three steps are localized to the endoplasmic reticulum membrane. The enzyme 1-acyl-sn-glycerol-3-phosphate acyltransferase converts LPA into phosphatidic acid (1,2-diacyl-sn-glycerol 3-phosphate) by esterifying an acyl-group to the sn-2 position of the glycerol backbone. Next, magnesium-dependent phosphatidate phosphatase catalyzes the conversion of phosphatidic acid into diacylglycerol. Last, the enzyme diacylglycerol O-acyltransferase synthesizes triacylglycerol from diacylglycerol and a fatty acyl-CoA.